Fatty acid synthesis in Staphylococcus aureus subsp aureus ATCC BAA 39
Subsystem of AGORA2 Staphylococcus aureus subsp aureus ATCC BAA 39, a genome-scale metabolic model of Staphylococcus aureus subsp aureus ATCC BAA 39, version 2.01. It holds 124 reactions and 10 genes.

1. 2-methylpropionyl-ACPmalonyl-[acyl-carrier-protein] C-acyltransferase (decarboxylating), EC 2.3.1.41
   2-methylpropionyl-ACP,isobutyryl-ACP + H+ + Malonyl-[acyl-carrier protein] → 4-methyl-3-oxo-pentanoyl-ACP + acyl carrier protein + CO2  (cytosol)
   Genes: HMPREF0783_RS15575 and HMPREF0783_RS15580

2. 4-methyl-3-oxo-pentanoyl-ACPNADP+ oxidoreductase, EC 1.1.1.100
   4-methyl-3-oxo-pentanoyl-ACP + H+ + NADPH ⇌ 4-methyl-3-hydroxy-pentanoyl-ACP + NADP+  (cytosol)
   Genes: HMPREF0783_RS14280

3. 3-methylbutanoyl-ACPmalonyl-[acyl-carrier-protein] C-acyltransferase (decarboxylating), EC 2.3.1.41
   3-methylbutanoyl-ACP,isovaleryl-ACP + H+ + Malonyl-[acyl-carrier protein] → 5-methyl-3-oxo-hexanoyl-ACP + acyl carrier protein + CO2  (cytosol)
   Genes: HMPREF0783_RS15575 and HMPREF0783_RS15580

4. 5-methyl-3-oxo-hexanoyl-ACPNADP+ oxidoreductase, EC 1.1.1.100
   5-methyl-3-oxo-hexanoyl-ACP + H+ + NADPH ⇌ 5-methyl-3-hydroxy-hexanoyl-ACP + NADP+  (cytosol)
   Genes: HMPREF0783_RS14280

5. 5-methyl-3-hydroxy-hexanoyl-ACP hydro-lyase, EC 4.2.1.59
   5-methyl-3-hydroxy-hexanoyl-ACP → 5-methyl-trans-hex-2-enoyl-ACP + H2O  (cytosol)

6. 5-methyl-trans-hex-2-enoyl-ACPNAD+ oxidoreductase (A-specific), EC 1.3.1.9
   5-methyl-trans-hex-2-enoyl-ACP + H+ + NADH → 5-methyl-hexanoyl-ACP + NAD+  (cytosol)
   Genes: HMPREF0783_RS15445

7. 5-methyl-hexanoyl-ACPmalonyl-[acyl-carrier-protein] C-acyltransferase (decarboxylating), EC 2.3.1.41
   5-methyl-hexanoyl-ACP + H+ + Malonyl-[acyl-carrier protein] → 7-methyl-3-oxo-octanoyl-ACP + acyl carrier protein + CO2  (cytosol)
   Genes: HMPREF0783_RS15575 and HMPREF0783_RS15580

8. 7-methyl-3-oxo-octanoyl-ACPNADP+ oxidoreductase, EC 1.1.1.100
   7-methyl-3-oxo-octanoyl-ACP + H+ + NADPH ⇌ 7-methyl-3-hydroxy-octanoyl-ACP + NADP+  (cytosol)
   Genes: HMPREF0783_RS14280

9. 7-methyl-3-hydroxy-octanoyl-ACP hydro-lyase, EC 4.2.1.59
   7-methyl-3-hydroxy-octanoyl-ACP → 7-methyl-trans-oct-2-enoyl-ACP + H2O  (cytosol)

10. 7-methyl-trans-oct-2-enoyl-ACPNAD+ oxidoreductase (A-specific), EC 1.3.1.9
   7-methyl-trans-oct-2-enoyl-ACP + H+ + NADH → 7-methyl-octanoyl-ACP + NAD+  (cytosol)
   Genes: HMPREF0783_RS15445

11. 7-methyl-octanoyl-ACPmalonyl-[acyl-carrier-protein] C-acyltransferase (decarboxylating), EC 2.3.1.41
   7-methyl-octanoyl-ACP + H+ + Malonyl-[acyl-carrier protein] → 9-methyl-3-oxo-decanoyl-ACP + acyl carrier protein + CO2  (cytosol)
   Genes: HMPREF0783_RS15580 and HMPREF0783_RS15575

12. 9-methyl-3-oxo-decanoyl-ACPNADP+ oxidoreductase, EC 1.1.1.100
   9-methyl-3-oxo-decanoyl-ACP + H+ + NADPH ⇌ 9-methyl-3-hydroxy-decanoyl-ACP + NADP+  (cytosol)
   Genes: HMPREF0783_RS14280

13. 9-methyl-3-hydroxy-decanoyl-ACP hydro-lyase, EC 4.2.1.59
   9-methyl-3-hydroxy-decanoyl-ACP → 9-methyl-trans-dec-2-enoyl-ACP + H2O  (cytosol)

14. 9-methyl-trans-dec-2-enoyl-ACPNAD+ oxidoreductase (A-specific), EC 1.3.1.9
   9-methyl-trans-dec-2-enoyl-ACP + H+ + NADH → 9-methyl-decanoyl-ACP + NAD+  (cytosol)
   Genes: HMPREF0783_RS15445

15. 9-methyl-decanoyl-ACPmalonyl-[acyl-carrier-protein] C-acyltransferase (decarboxylating), EC 2.3.1.41
   9-methyl-decanoyl-ACP + H+ + Malonyl-[acyl-carrier protein] → 11-methyl-3-oxo-dodecanoyl-ACP + acyl carrier protein + CO2  (cytosol)
   Genes: HMPREF0783_RS15580 and HMPREF0783_RS15575

16. 11-methyl-3-oxo-dodecanoyl-ACPNADP+ oxidoreductase, EC 1.1.1.100
   11-methyl-3-oxo-dodecanoyl-ACP + H+ + NADPH ⇌ 11-methyl-3-hydroxy-dodecanoyl-ACP + NADP+  (cytosol)
   Genes: HMPREF0783_RS14280

17. 11-methyl-3-hydroxy-dodecanoyl-ACP hydro-lyase, EC 4.2.1.59
   11-methyl-3-hydroxy-dodecanoyl-ACP → 11-methyl-trans-dodec-2-enoyl-ACP + H2O  (cytosol)

18. 11-methyl-trans-dodec-2-enoyl-ACPNAD+ oxidoreductase (A-specific), EC 1.3.1.9
   11-methyl-trans-dodec-2-enoyl-ACP + H+ + NADH → 11-methyl-dodecanoyl-ACP + NAD+  (cytosol)
   Genes: HMPREF0783_RS15445

19. 11-methyl-dodecanoyl-ACPmalonyl-[acyl-carrier-protein] C-acyltransferase (decarboxylating), EC 2.3.1.41
   11-methyl-dodecanoyl-ACP + H+ + Malonyl-[acyl-carrier protein] → 13-methyl-3-oxo-tetra-decanoyl-ACP + acyl carrier protein + CO2  (cytosol)
   Genes: HMPREF0783_RS15575 and HMPREF0783_RS15580

20. 13-methyl-3-oxo-tetra-decanoyl-ACPNADP+ oxidoreductase, EC 1.1.1.100
   13-methyl-3-oxo-tetra-decanoyl-ACP + H+ + NADPH ⇌ 13-methyl-3-hydroxy-tetra-decanoyl-ACP + NADP+  (cytosol)
   Genes: HMPREF0783_RS14280

21. 13-methyl-3-hydroxy-tetra-decanoyl-ACP hydro-lyase, EC 4.2.1.59
   13-methyl-3-hydroxy-tetra-decanoyl-ACP → 13-methyl-trans-tetra-dec-2-enoyl-ACP + H2O  (cytosol)

22. 13-methyl-trans-tetra-dec-2-enoyl-ACPNAD+ oxidoreductase (A-specific), EC 1.3.1.9
   13-methyl-trans-tetra-dec-2-enoyl-ACP + H+ + NADH → 13-methyl-tetra-decanoyl-ACP + NAD+  (cytosol)
   Genes: HMPREF0783_RS15445

23. 13-methyl-tetra-decanoyl-ACPmalonyl-[acyl-carrier-protein] C-acyltransferase (decarboxylating), EC 2.3.1.41
   13-methyl-tetra-decanoyl-ACP + H+ + Malonyl-[acyl-carrier protein] → 15-methyl-3-oxo-hexa-decanoyl-ACP + acyl carrier protein + CO2  (cytosol)
   Genes: HMPREF0783_RS15580 and HMPREF0783_RS15575

24. 15-methyl-3-oxo-hexa-decanoyl-ACPNADP+ oxidoreductase, EC 1.1.1.100
   15-methyl-3-oxo-hexa-decanoyl-ACP + H+ + NADPH ⇌ 15-methyl-3-hydroxy-hexa-decanoyl-ACP + NADP+  (cytosol)
   Genes: HMPREF0783_RS14280

25. 15-methyl-3-hydroxy-hexa-decanoyl-ACP hydro-lyase, EC 4.2.1.59
   15-methyl-3-hydroxy-hexa-decanoyl-ACP → 15-methyl-trans-hexa-dec-2-enoyl-ACP + H2O  (cytosol)

26. 15-methyl-trans-hexa-dec-2-enoyl-ACPNAD+ oxidoreductase (A-specific), EC 1.3.1.9
   15-methyl-trans-hexa-dec-2-enoyl-ACP + H+ + NADH → 15-methyl-hexa-decanoyl-ACP + NAD+  (cytosol)
   Genes: HMPREF0783_RS15445

27. 4-methyl-3-oxo-hexanoyl-ACPmalonyl-[acyl-carrier-protein] C-acyltransferase (decarboxylating), EC 2.3.1.41
   2-methylbutanoyl-ACP,2-methylbutyryl-ACP + H+ + Malonyl-[acyl-carrier protein] → 4-methyl-3-oxo-hexanoyl-ACP + acyl carrier protein + CO2  (cytosol)
   Genes: HMPREF0783_RS15580 and HMPREF0783_RS15575

28. 4-methyl-3-oxo-hexanoyl-ACPNADP+ oxidoreductase, EC 1.1.1.100
   4-methyl-3-oxo-hexanoyl-ACP + H+ + NADPH ⇌ 4-methyl-3-hydroxy-hexanoyl-ACP + NADP+  (cytosol)
   Genes: HMPREF0783_RS14280

29. 4-methyl-3-hydroxy-hexanoyl-ACP hydro-lyase, EC 4.2.1.59
   4-methyl-3-hydroxy-hexanoyl-ACP → 4-methyl-trans-hex-2-enoyl-ACP + H2O  (cytosol)

30. 4-methyl-trans-hex-2-enoyl-ACPNAD+ oxidoreductase (A-specific), EC 1.3.1.9
   4-methyl-trans-hex-2-enoyl-ACP + H+ + NADH → 4-methyl-hexanoyl-ACP + NAD+  (cytosol)
   Genes: HMPREF0783_RS15445

31. 4-methyl-hexanoyl-ACPmalonyl-[acyl-carrier-protein] C-acyltransferase (decarboxylating), EC 2.3.1.41
   4-methyl-hexanoyl-ACP + H+ + Malonyl-[acyl-carrier protein] → 6-methyl-3-oxo-octanoyl-ACP + acyl carrier protein + CO2  (cytosol)
   Genes: HMPREF0783_RS15575 and HMPREF0783_RS15580

32. 6-methyl-3-oxo-octanoyl-ACPNADP+ oxidoreductase, EC 1.1.1.100
   6-methyl-3-oxo-octanoyl-ACP + H+ + NADPH ⇌ 6-methyl-3-hydroxy-octanoyl-ACP + NADP+  (cytosol)
   Genes: HMPREF0783_RS14280

33. 6-methyl-3-hydroxy-octanoyl-ACP hydro-lyase, EC 4.2.1.59
   6-methyl-3-hydroxy-octanoyl-ACP → 6-methyl-trans-oct-2-enoyl-ACP + H2O  (cytosol)

34. 6-methyl-trans-oct-2-enoyl-ACPNAD+ oxidoreductase (A-specific), EC 1.3.1.9
   6-methyl-trans-oct-2-enoyl-ACP + H+ + NADH → 6-methyl-octanoyl-ACP + NAD+  (cytosol)
   Genes: HMPREF0783_RS15445

35. 6-methyl-octanoyl-ACPmalonyl-[acyl-carrier-protein] C-acyltransferase (decarboxylating), EC 2.3.1.41
   6-methyl-octanoyl-ACP + H+ + Malonyl-[acyl-carrier protein] → 8-methyl-3-oxo-decanoyl-ACP + acyl carrier protein + CO2  (cytosol)
   Genes: HMPREF0783_RS15580 and HMPREF0783_RS15575

36. 8-methyl-3-oxo-decanoyl-ACPNADP+ oxidoreductase, EC 1.1.1.100
   8-methyl-3-oxo-decanoyl-ACP + H+ + NADPH ⇌ 8-methyl-3-hydroxy-decanoyl-ACP + NADP+  (cytosol)
   Genes: HMPREF0783_RS14280

37. 8-methyl-3-hydroxy-decanoyl-ACP hydro-lyase, EC 4.2.1.59
   8-methyl-3-hydroxy-decanoyl-ACP → 8-methyl-trans-dec-2-enoyl-ACP + H2O  (cytosol)

38. 8-methyl-trans-dec-2-enoyl-ACPNAD+ oxidoreductase (A-specific), EC 1.3.1.9
   8-methyl-trans-dec-2-enoyl-ACP + H+ + NADH → 8-methyl-decanoyl-ACP + NAD+  (cytosol)
   Genes: HMPREF0783_RS15445

39. 8-methyl-decanoyl-ACPmalonyl-[acyl-carrier-protein] C-acyltransferase (decarboxylating), EC 2.3.1.41
   8-methyl-decanoyl-ACP + H+ + Malonyl-[acyl-carrier protein] → 10-methyl-3-oxo-dodecanoyl-ACP + acyl carrier protein + CO2  (cytosol)
   Genes: HMPREF0783_RS15575 and HMPREF0783_RS15580

40. 10-methyl-3-oxo-dodecanoyl-ACPNADP+ oxidoreductase, EC 1.1.1.100
   10-methyl-3-oxo-dodecanoyl-ACP + H+ + NADPH ⇌ 10-methyl-3-hydroxy-dodecanoyl-ACP + NADP+  (cytosol)
   Genes: HMPREF0783_RS14280

41. 10-methyl-3-hydroxy-dodecanoyl-ACP hydro-lyase, EC 4.2.1.59
   10-methyl-3-hydroxy-dodecanoyl-ACP → 10-methyl-trans-dodec-2-enoyl-ACP + H2O  (cytosol)

42. 10-methyl-trans-dodec-2-enoyl-ACPNAD+ oxidoreductase (A-specific), EC 1.3.1.9
   10-methyl-trans-dodec-2-enoyl-ACP + H+ + NADH → 10-methyl-dodecanoyl-ACP + NAD+  (cytosol)
   Genes: HMPREF0783_RS15445

43. 10-methyl-dodecanoyl-ACPmalonyl-[acyl-carrier-protein] C-acyltransferase (decarboxylating), EC 2.3.1.41
   10-methyl-dodecanoyl-ACP + H+ + Malonyl-[acyl-carrier protein] → 12-methyl-3-oxo-tetra-decanoyl-ACP + acyl carrier protein + CO2  (cytosol)
   Genes: HMPREF0783_RS15575 and HMPREF0783_RS15580

44. 12-methyl-3-oxo-tetra-decanoyl-ACPNADP+ oxidoreductase, EC 1.1.1.100
   12-methyl-3-oxo-tetra-decanoyl-ACP + H+ + NADPH ⇌ 12-methyl-3-hydroxy-tetra-decanoyl-ACP + NADP+  (cytosol)
   Genes: HMPREF0783_RS14280

45. 12-methyl-3-hydroxy-tetra-decanoyl-ACP hydro-lyase, EC 4.2.1.59
   12-methyl-3-hydroxy-tetra-decanoyl-ACP → 12-methyl-trans-tetra-dec-2-enoyl-ACP + H2O  (cytosol)

46. 12-methyl-trans-tetra-dec-2-enoyl-ACPNAD+ oxidoreductase (A-specific), EC 1.3.1.9
   12-methyl-trans-tetra-dec-2-enoyl-ACP + H+ + NADH → 12-methyl-tetra-decanoyl-ACP + NAD+  (cytosol)
   Genes: HMPREF0783_RS15445

47. 12-methyl-tetra-decanoyl-ACPmalonyl-[acyl-carrier-protein] C-acyltransferase (decarboxylating), EC 2.3.1.41
   12-methyl-tetra-decanoyl-ACP + H+ + Malonyl-[acyl-carrier protein] → 14-methyl-3-oxo-hexa-decanoyl-ACP + acyl carrier protein + CO2  (cytosol)
   Genes: HMPREF0783_RS15575 and HMPREF0783_RS15580

48. 14-methyl-3-oxo-hexa-decanoyl-ACPNADP+ oxidoreductase, EC 1.1.1.100
   14-methyl-3-oxo-hexa-decanoyl-ACP + H+ + NADPH ⇌ 14-methyl-3-hydroxy-hexa-decanoyl-ACP + NADP+  (cytosol)
   Genes: HMPREF0783_RS14280

49. 14-methyl-3-hydroxy-hexa-decanoyl-ACP hydro-lyase, EC 4.2.1.59
   14-methyl-3-hydroxy-hexa-decanoyl-ACP → 14-methyl-trans-hexa-dec-2-enoyl-ACP + H2O  (cytosol)

50. 14-methyl-trans-hexa-dec-2-enoyl-ACPNAD+ oxidoreductase (A-specific), EC 1.3.1.9
   14-methyl-trans-hexa-dec-2-enoyl-ACP + H+ + NADH → 14-methyl-hexa-decanoyl-ACP + NAD+  (cytosol)
   Genes: HMPREF0783_RS15445

51. acyl-CoA dehydrogenase (octanoyl-CoA), reversed, EC 1.3.8.7, 1.3.8.8
   H+ + NADH + trans-Oct-2-enoyl-CoA → NAD+ + Octanoyl-CoA (n-C8:0CoA)  (cytosol)
   Genes: HMPREF0783_RS05755

52. acyl-CoA dehydrogenase (decanoyl-CoA), reversed, EC 1.3.8.7, 1.3.8.8
   trans-Dec-2-enoyl-CoA + H+ + NADH → Decanoyl-CoA (n-C10:0CoA) + NAD+  (cytosol)
   Genes: HMPREF0783_RS05755

53. acyl-CoA dehydrogenase (dodecanoyl-CoA), reversed, EC 1.3.8.7, 1.3.8.8
   trans-Dodec-2-enoyl-CoA + H+ + NADH → Dodecanoyl-CoA (n-C12:0CoA) + NAD+  (cytosol)
   Genes: HMPREF0783_RS05755

54. acyl-CoA dehydrogenase (tetradecanoyl-CoA), reversed, EC 1.3.8.7, 1.3.8.8
   H+ + NADH + trans-Tetradec-2-enoyl-CoA → NAD+ + Tetradecanoyl-CoA (n-C14:0CoA)  (cytosol)
   Genes: HMPREF0783_RS05755

55. acyl-CoA dehydrogenase (hexadecanoyl-CoA), irreversible, EC 1.3.8.7, 1.3.8.8
   H+ + trans-Hexadec-2-enoyl-CoA + NADH → NAD+ + Palmitoyl-CoA (n-C16:0CoA)  (cytosol)
   Genes: HMPREF0783_RS05755

56. 10-methyl-trans-undec-2-enoyl-ACPNAD+ oxidoreductase (A-specific), EC 1.3.1.9
   10-methyl-trans-undec-2-enoyl-ACP + H+ + NADH → 10-methyl-undecanoyl-ACP + NAD+  (cytosol)
   Genes: HMPREF0783_RS15445

57. 10-methyl-undecanoyl-ACPmalonyl-[acyl-carrier-protein] C-acyltransferase (decarboxylating), EC 2.3.1.41
   10-methyl-undecanoyl-ACP + H+ + Malonyl-[acyl-carrier protein] → 12-methyl-3-oxo-tridecanoyl-ACP + acyl carrier protein + CO2  (cytosol)
   Genes: HMPREF0783_RS15580 and HMPREF0783_RS15575

58. 12-methyl-3-oxo-tridecanoyl-ACPNADP+ oxidoreductase, EC 1.1.1.100
   12-methyl-3-oxo-tridecanoyl-ACP + H+ + NADPH ⇌ 12-methyl-3-hydroxy-tridecanoyl-ACP + NADP+  (cytosol)
   Genes: HMPREF0783_RS14280

59. 12-methyl-trans-tridec-2-enoyl-ACPNAD+ oxidoreductase (A-specific), EC 1.3.1.9
   12-methyl-trans-tridec-2-enoyl-ACP + H+ + NADH → 12-methyl-tridecanoyl-ACP + NAD+  (cytosol)
   Genes: HMPREF0783_RS15445

60. 12-methyl-tridecanoyl-ACPmalonyl-[acyl-carrier-protein] C-acyltransferase (decarboxylating), EC 2.3.1.41
   12-methyl-tridecanoyl-ACP + H+ + Malonyl-[acyl-carrier protein] → 14-methyl-3-oxo-pentadecanoyl-ACP + acyl carrier protein + CO2  (cytosol)
   Genes: HMPREF0783_RS15580 and HMPREF0783_RS15575

61. 14-methyl-3-oxo-pentadecanoyl-ACPNADP+ oxidoreductase, EC 1.1.1.100
   14-methyl-3-oxo-pentadecanoyl-ACP + H+ + NADPH ⇌ 14-methyl-3-hydroxy-pentadecanoyl-ACP + NADP+  (cytosol)
   Genes: HMPREF0783_RS14280

62. 14-methyl-trans-pentadec-2-enoyl-ACPNAD+ oxidoreductase (A-specific), EC 1.3.1.9
   14-methyl-trans-pentadec-2-enoyl-ACP + H+ + NADH → 14-methyl-pentadecanoyl-ACP + NAD+  (cytosol)
   Genes: HMPREF0783_RS15445

63. 4-methyl-trans-pent-2-enoyl-ACPNAD+ oxidoreductase (A-specific), EC 1.3.1.9
   4-methyl-trans-pent-2-enoyl-ACP + H+ + NADH → 4-methyl-pentanoyl-ACP + NAD+  (cytosol)
   Genes: HMPREF0783_RS15445

64. 4-methyl-pentanoyl-ACPmalonyl-[acyl-carrier-protein] C-acyltransferase (decarboxylating), EC 2.3.1.41
   4-methyl-pentanoyl-ACP + H+ + Malonyl-[acyl-carrier protein] → 6-methyl-3-oxo-heptanoyl-ACP + acyl carrier protein + CO2  (cytosol)
   Genes: HMPREF0783_RS15575 and HMPREF0783_RS15580

65. 6-methyl-3-oxo-heptanoyl-ACPNADP+ oxidoreductase, EC 1.1.1.100
   6-methyl-3-oxo-heptanoyl-ACP + H+ + NADPH ⇌ 6-methyl-3-hydroxy-heptanoyl-ACP + NADP+  (cytosol)
   Genes: HMPREF0783_RS14280

66. 6-methyl-trans-hept-2-enoyl-ACPNAD+ oxidoreductase (A-specific), EC 1.3.1.9
   6-methyl-trans-hept-2-enoyl-ACP + H+ + NADH → 6-methyl-heptanoyl-ACP + NAD+  (cytosol)
   Genes: HMPREF0783_RS15445

67. 6-methyl-heptanoyl-ACPmalonyl-[acyl-carrier-protein] C-acyltransferase (decarboxylating), EC 2.3.1.41
   6-methyl-heptanoyl-ACP + H+ + Malonyl-[acyl-carrier protein] → 8-methyl-3-oxo-nonanoyl-ACP + acyl carrier protein + CO2  (cytosol)
   Genes: HMPREF0783_RS15575 and HMPREF0783_RS15580

68. 8-methyl-3-oxo-nonanoyl-ACPNADP+ oxidoreductase, EC 1.1.1.100
   8-methyl-3-oxo-nonanoyl-ACP + H+ + NADPH ⇌ 8-methyl-3-hydroxy-nonanoyl-ACP + NADP+  (cytosol)
   Genes: HMPREF0783_RS14280

69. 8-methyl-trans-non-2-enoyl-ACPNAD+ oxidoreductase (A-specific), EC 1.3.1.9
   8-methyl-trans-non-2-enoyl-ACP + H+ + NADH → 8-methyl-nonanoyl-ACP + NAD+  (cytosol)
   Genes: HMPREF0783_RS15445

70. 8-methyl-nonanoyl-ACPmalonyl-[acyl-carrier-protein] C-acyltransferase (decarboxylating), EC 2.3.1.41
   8-methyl-nonanoyl-ACP + H+ + Malonyl-[acyl-carrier protein] → 10-methyl-3-oxo-undecanoyl-ACP + acyl carrier protein + CO2  (cytosol)
   Genes: HMPREF0783_RS15580 and HMPREF0783_RS15575

71. 10-methyl-3-oxo-undecanoyl-ACPNADP+ oxidoreductase, EC 1.1.1.100
   10-methyl-3-oxo-undecanoyl-ACP + H+ + NADPH ⇌ 10-methyl-3-hydroxy-undecanoyl-ACP + NADP+  (cytosol)
   Genes: HMPREF0783_RS14280

72. 2-Methylprop-2-enoyl-CoA (2-Methylbut-2-enoyl-CoA), EC 4.2.1.17
   2-methylcrotonoyl-CoA(4-) + H2O ⇌ (2S,3S)-3-hydroxy-2-methylbutanoyl-CoA(4-)  (cytosol)
   Genes: HMPREF0783_RS09325

73. 3-hydroxyacyl-CoA dehydrogenase (2-Methylacetoacetyl-CoA), EC 1.1.1.35
   (2S,3S)-3-hydroxy-2-methylbutanoyl-CoA(4-) + NAD+ ⇌ 2-methylacetoacetyl-CoA(4-) + H+ + NADH  (cytosol)
   Genes: HMPREF0783_RS09325 and (HMPREF0783_RS09325 or HMPREF0783_RS06085)

74. Fatty-Acid- Coenzyme A Ligase (Tetradecanoate), EC 6.2.1.3
   ATP + CoA + tetradecanoate (n-C14:0) → AMP + Diphosphate + Tetradecanoyl-CoA (n-C14:0CoA)  (cytosol)
   Genes: HMPREF0783_RS09335 or HMPREF0783_RS09090 or HMPREF0783_RS17390

75. C160 Fatty Acid Activation, EC 6.2.1.3
   ATP + CoA + Hexadecanoate (n-C16:0) → AMP + Palmitoyl-CoA (n-C16:0CoA) + Diphosphate  (cytosol)
   Genes: HMPREF0783_RS09090 or HMPREF0783_RS17390 or HMPREF0783_RS09335

76. Fatty-Acid- Coenzyme A Ligase (Hexadecenoate)
   ATP + CoA + Hexadecenoate (n-C16:1) ⇌ AMP + Hexadecenoyl-CoA (n-C16:1CoA) + Diphosphate  (cytosol)
   Genes: HMPREF0783_RS09090 or HMPREF0783_RS17390 or HMPREF0783_RS09335

77. C180 Fatty Acid Activation, EC 6.2.1.3
   ATP + CoA + octadecanoate (n-C18:0) → AMP + Diphosphate + Stearoyl-CoA (n-C18:0CoA)  (cytosol)
   Genes: HMPREF0783_RS09335 or HMPREF0783_RS09090 or HMPREF0783_RS17390

78. C181 Fatty Acid Activation, EC 6.2.1.3
   ATP + CoA + octadecenoate (n-C18:1) → AMP + Octadecenoyl-CoA (n-C18:1CoA) + Diphosphate  (cytosol)
   Genes: HMPREF0783_RS09090 or HMPREF0783_RS17390 or HMPREF0783_RS09335

79. fatty-acid--CoA ligase (ANTEISO15), EC 6.2.1.3
   ATP + CoA + Fatty acid (Anteiso-C15:0) ⇌ fa4coa,Anteiso-C15:0 CoA Anteisopentadecanoyl-CoA + AMP + Diphosphate  (cytosol)
   Genes: HMPREF0783_RS09090 or HMPREF0783_RS17390 or HMPREF0783_RS09335

80. fatty-acid--CoA ligase (ANTEISO17), EC 6.2.1.3
   ATP + CoA + Fatty acid (Anteiso-C17:0) ⇌ fa12coa,Anteiso-C17:0 CoA Anteisoheptadecanoyl-CoA + AMP + Diphosphate  (cytosol)
   Genes: HMPREF0783_RS09335 or HMPREF0783_RS09090 or HMPREF0783_RS17390

81. fatty-acid--CoA ligase (ISO14), EC 6.2.1.3
   ATP + CoA + Fatty acid (Iso-C14:0) ⇌ AMP + fa1coa,Iso-C14:0 CoA Isotetradecanoyl-CoA + Diphosphate  (cytosol)
   Genes: HMPREF0783_RS09090 or HMPREF0783_RS17390 or HMPREF0783_RS09335

82. fatty-acid--CoA ligase (ISO15), EC 6.2.1.3
   ATP + CoA + Fatty acid (Iso-C15:0) ⇌ AMP + fa3coa,Iso-C15:0 CoA Isopentadecanoyl-CoA + Diphosphate  (cytosol)
   Genes: HMPREF0783_RS09090 or HMPREF0783_RS17390 or HMPREF0783_RS09335

83. fatty-acid--CoA ligase (ISO16), EC 6.2.1.3
   ATP + CoA + Fatty acid (iso-C16:0) ⇌ AMP + fa6coa,Iso-C16:0 CoA Isohexadecanoyl-CoA + Diphosphate  (cytosol)
   Genes: HMPREF0783_RS09090 or HMPREF0783_RS17390 or HMPREF0783_RS09335

84. fatty-acid--CoA ligase (ISO17), EC 6.2.1.3
   ATP + CoA + Fatty acid (Iso-C17:0) ⇌ AMP + fa11coa, Iso-C17:0 CoA Isoheptadecanoyl-CoA + Diphosphate  (cytosol)
   Genes: HMPREF0783_RS09335 or HMPREF0783_RS09090 or HMPREF0783_RS17390

85. 3-hydroxyacyl-CoA dehydrogenase (acetoacetyl-CoA), EC 1.1.1.35
   Acetoacetyl-CoA + H+ + NADH ⇌ (S)-3-hydroxybutanoyl-CoA(4-) + NAD+  (cytosol)
   Genes: (HMPREF0783_RS06085 or HMPREF0783_RS09325) and HMPREF0783_RS09325

86. 3-hydroxyacyl-CoA dehydrogenase (3-oxohexanoyl-CoA), EC 1.1.1.35
   3-Oxohexanoyl-CoA + H+ + NADH ⇌ (S)-3-Hydroxyhexanoyl-CoA + NAD+  (cytosol)
   Genes: HMPREF0783_RS09325 and (HMPREF0783_RS06085 or HMPREF0783_RS09325)

87. 3-hydroxyacyl-CoA dehydrogenase (3-oxooctanoyl-CoA), EC 1.1.1.35
   3-Oxooctanoyl-CoA + H+ + NADH ⇌ (S)-3-Hydroxyoctanoyl-CoA + NAD+  (cytosol)
   Genes: (HMPREF0783_RS06085 or HMPREF0783_RS09325) and HMPREF0783_RS09325

88. 3-hydroxyacyl-CoA dehydrogenase (3-oxodecanoyl-CoA), EC 1.1.1.35
   3-Oxodecanoyl-CoA + H+ + NADH ⇌ (S)-3-Hydroxydecanoyl-CoA + NAD+  (cytosol)
   Genes: (HMPREF0783_RS09325 or HMPREF0783_RS06085) and HMPREF0783_RS09325

89. 3-hydroxyacyl-CoA dehydrogenase (3-oxododecanoyl-CoA), EC 1.1.1.35
   3-Oxododecanoyl-CoA + H+ + NADH ⇌ (S)-3-Hydroxydodecanoyl-CoA + NAD+  (cytosol)
   Genes: HMPREF0783_RS09325 and (HMPREF0783_RS09325 or HMPREF0783_RS06085)

90. 3-hydroxyacyl-CoA dehydrogenase (3-oxotetradecanoyl-CoA), EC 1.1.1.35
   3-Oxotetradecanoyl-CoA + H+ + NADH ⇌ (S)-3-Hydroxytetradecanoyl-CoA + NAD+  (cytosol)
   Genes: HMPREF0783_RS09325 and (HMPREF0783_RS06085 or HMPREF0783_RS09325)

91. 3-hydroxyacyl-CoA dehydrogenase (3-oxohexadecanoyl-CoA), EC 1.1.1.35
   3-oxopalmitoyl-CoA(4-) + H+ + NADH ⇌ (S)-3-Hydroxyhexadecanoyl-CoA + NAD+  (cytosol)
   Genes: HMPREF0783_RS09325 and (HMPREF0783_RS06085 or HMPREF0783_RS09325)

92. 3-hydroxyadipyl-CoA dehydrogenase (NADH), EC 1.1.1.35
   (3S)-3-Hydroxyadipyl-CoA + NAD+ → H+ + NADH + 3-Oxoadipyl-CoA  (cytosol)
   Genes: (HMPREF0783_RS06085 or HMPREF0783_RS09325) and HMPREF0783_RS09325

93. beta-ketoacyl-ACP synthase, EC 2.3.1.41
   Acetyl-ACP + H+ + Malonyl-[acyl-carrier protein] → acyl carrier protein + Acetoacetyl-ACP + CO2  (cytosol)
   Genes: HMPREF0783_RS15575 and HMPREF0783_RS15580

94. 3-oxoacyl-[acyl-carrier-protein] reductase (n-C4:0), EC 1.1.1.100
   Acetoacetyl-ACP + H+ + NADPH ⇌ (3R)-3-Hydroxyacyl-[acyl-carrier protein] + NADP+  (cytosol)
   Genes: HMPREF0783_RS14280

95. 3-hydroxyacyl-[acyl-carrier-protein] dehydratase (n-C4:0), EC 4.2.1.59
   (3R)-3-Hydroxyacyl-[acyl-carrier protein] → But-2-enoyl-[acyl-carrier protein] + H2O  (cytosol)

96. enoyl-[acyl-carrier-protein] reductase (NADH) (n-C4:0), EC 1.3.1.9
   But-2-enoyl-[acyl-carrier protein] + H+ + NADH → Butyryl-ACP (n-C4:0ACP) + NAD+  (cytosol)
   Genes: HMPREF0783_RS15445

97. 3-oxoacyl-[acyl-carrier-protein] synthase (n-C6:0), EC 2.3.1.41
   Butyryl-ACP (n-C4:0ACP) + H+ + Malonyl-[acyl-carrier protein] → 3-Oxohexanoyl-[acyl-carrier protein] + acyl carrier protein + CO2  (cytosol)
   Genes: HMPREF0783_RS15575 and HMPREF0783_RS15580

98. 3-oxoacyl-[acyl-carrier-protein] reductase (n-C6:0), EC 1.1.1.100
   3-Oxohexanoyl-[acyl-carrier protein] + H+ + NADPH ⇌ (R)-3-Hydroxyhexanoyl-[acyl-carrier protein] + NADP+  (cytosol)
   Genes: HMPREF0783_RS14280

99. 3-hydroxyacyl-[acyl-carrier-protein] dehydratase (n-C6:0), EC 4.2.1.59
   (R)-3-Hydroxyhexanoyl-[acyl-carrier protein] → H2O + trans-Hex-2-enoyl-[acyl-carrier protein]  (cytosol)

100. enoyl-[acyl-carrier-protein] reductase (NADH) (n-C6:0), EC 1.3.1.9
   H+ + NADH + trans-Hex-2-enoyl-[acyl-carrier protein] → Hexanoyl-ACP (n-C6:0ACP) + NAD+  (cytosol)
   Genes: HMPREF0783_RS15445

101. 3-oxoacyl-[acyl-carrier-protein] synthase (n-C8:0), EC 2.3.1.41
   H+ + Hexanoyl-ACP (n-C6:0ACP) + Malonyl-[acyl-carrier protein] → 3-Oxooctanoyl-[acyl-carrier protein] + acyl carrier protein + CO2  (cytosol)
   Genes: HMPREF0783_RS15580 and HMPREF0783_RS15575

102. 3-oxoacyl-[acyl-carrier-protein] reductase (n-C8:0), EC 1.1.1.100
   3-Oxooctanoyl-[acyl-carrier protein] + H+ + NADPH ⇌ (R)-3-Hydroxyoctanoyl-[acyl-carrier protein] + NADP+  (cytosol)
   Genes: HMPREF0783_RS14280

103. 3-hydroxyacyl-[acyl-carrier-protein] dehydratase (n-C8:0), EC 4.2.1.59
   (R)-3-Hydroxyoctanoyl-[acyl-carrier protein] → H2O + trans-Oct-2-enoyl-[acyl-carrier protein]  (cytosol)

104. enoyl-[acyl-carrier-protein] reductase (NADH) (n-C8:0), EC 1.3.1.9
   H+ + NADH + trans-Oct-2-enoyl-[acyl-carrier protein] → NAD+ + Octanoyl-ACP (n-C8:0ACP)  (cytosol)
   Genes: HMPREF0783_RS15445

105. 3-oxoacyl-[acyl-carrier-protein] synthase (n-C10:0), EC 2.3.1.41
   H+ + Malonyl-[acyl-carrier protein] + Octanoyl-ACP (n-C8:0ACP) → 3-Oxodecanoyl-[acyl-carrier protein] + acyl carrier protein + CO2  (cytosol)
   Genes: HMPREF0783_RS15580 and HMPREF0783_RS15575

106. 3-oxoacyl-[acyl-carrier-protein] reductase (n-C10:0), EC 1.1.1.100
   3-Oxodecanoyl-[acyl-carrier protein] + H+ + NADPH ⇌ (R)-3-Hydroxydecanoyl-[acyl-carrier protein] + NADP+  (cytosol)
   Genes: HMPREF0783_RS14280

107. 3-hydroxyacyl-[acyl-carrier-protein] dehydratase (n-C10:0), EC 4.2.1.59
   (R)-3-Hydroxydecanoyl-[acyl-carrier protein] → H2O + trans-Dec-2-enoyl-[acyl-carrier protein]  (cytosol)

108. enoyl-[acyl-carrier-protein] reductase (NADH) (n-C10:0), EC 1.3.1.9
   H+ + NADH + trans-Dec-2-enoyl-[acyl-carrier protein] → Decanoyl-ACP (n-C10:0ACP) + NAD+  (cytosol)
   Genes: HMPREF0783_RS15445

109. 3-oxoacyl-[acyl-carrier-protein] synthase (n-C12:0), EC 2.3.1.41
   Decanoyl-ACP (n-C10:0ACP) + H+ + Malonyl-[acyl-carrier protein] → 3-Oxododecanoyl-[acyl-carrier protein] + acyl carrier protein + CO2  (cytosol)
   Genes: HMPREF0783_RS15575 and HMPREF0783_RS15580

110. 3-oxoacyl-[acyl-carrier-protein] reductase (n-C12:0), EC 1.1.1.100
   3-Oxododecanoyl-[acyl-carrier protein] + H+ + NADPH ⇌ (R)-3-Hydroxydodecanoyl-[acyl-carrier protein] + NADP+  (cytosol)
   Genes: HMPREF0783_RS14280

111. 3-hydroxyacyl-[acyl-carrier-protein] dehydratase (n-C12:0), EC 4.2.1.59
   (R)-3-Hydroxydodecanoyl-[acyl-carrier protein] → H2O + trans-Dodec-2-enoyl-[acyl-carrier protein]  (cytosol)

112. enoyl-[acyl-carrier-protein] reductase (NADH) (n-C12:0), EC 1.3.1.9
   H+ + NADH + trans-Dodec-2-enoyl-[acyl-carrier protein] → Dodecanoyl-ACP (n-C12:0ACP) + NAD+  (cytosol)
   Genes: HMPREF0783_RS15445

113. 3-oxoacyl-[acyl-carrier-protein] synthase (n-C14:0), EC 2.3.1.41
   Dodecanoyl-ACP (n-C12:0ACP) + H+ + Malonyl-[acyl-carrier protein] → 3-Oxotetradecanoyl-[acyl-carrier protein] + acyl carrier protein + CO2  (cytosol)
   Genes: HMPREF0783_RS15580 and HMPREF0783_RS15575

114. 3-oxoacyl-[acyl-carrier-protein] reductase (n-C14:0), EC 1.1.1.100
   3-Oxotetradecanoyl-[acyl-carrier protein] + H+ + NADPH ⇌ (R)-3-Hydroxytetradecanoyl-[acyl-carrier protein] + NADP+  (cytosol)
   Genes: HMPREF0783_RS14280

115. 3-hydroxyacyl-[acyl-carrier-protein] dehydratase (n-C14:0), EC 4.2.1.59
   (R)-3-Hydroxytetradecanoyl-[acyl-carrier protein] → H2O + trans-Tetradec-2-enoyl-[acyl-carrier protein]  (cytosol)

116. enoyl-[acyl-carrier-protein] reductase (NADH) (n-C14:0), EC 1.3.1.9
   H+ + NADH + trans-Tetradec-2-enoyl-[acyl-carrier protein] → Myristoyl-ACP (n-C14:0ACP) + NAD+  (cytosol)
   Genes: HMPREF0783_RS15445

117. 3-oxoacyl-[acyl-carrier-protein] synthase (n-C16:0), EC 2.3.1.41
   H+ + Malonyl-[acyl-carrier protein] + Myristoyl-ACP (n-C14:0ACP) → 3-Oxohexadecanoyl-[acyl-carrier protein] + acyl carrier protein + CO2  (cytosol)
   Genes: HMPREF0783_RS15580 and HMPREF0783_RS15575

118. 3-oxoacyl-[acyl-carrier-protein] reductase (n-C16:0), EC 1.1.1.100
   3-Oxohexadecanoyl-[acyl-carrier protein] + H+ + NADPH ⇌ R-3-hydroxypalmitoyl-[acyl-carrier protein] + NADP+  (cytosol)
   Genes: HMPREF0783_RS14280

119. 3-hydroxyacyl-[acyl-carrier-protein] dehydratase (n-C16:0), EC 4.2.1.59
   R-3-hydroxypalmitoyl-[acyl-carrier protein] → H2O + trans-Hexadec-2-enoyl-[acyl-carrier protein]  (cytosol)

120. enoyl-[acyl-carrier-protein] reductase (NADH) (n-C16:0), EC 1.3.1.9
   H+ + NADH + trans-Hexadec-2-enoyl-[acyl-carrier protein] → NAD+ + Palmitoyl-ACP (n-C16:0ACP)  (cytosol)
   Genes: HMPREF0783_RS15445

121. 3-oxoacyl-[acyl-carrier-protein] synthase (n-C18:0), EC 2.3.1.41
   H+ + Malonyl-[acyl-carrier protein] + Palmitoyl-ACP (n-C16:0ACP) → 3-Oxooctadecanoyl-[acyl-carrier protein] + acyl carrier protein + CO2  (cytosol)
   Genes: HMPREF0783_RS15575 and HMPREF0783_RS15580

122. 3-oxoacyl-[acyl-carrier-protein] reductase (n-C18:0), EC 1.1.1.100
   3-Oxooctadecanoyl-[acyl-carrier protein] + H+ + NADPH ⇌ (R)-3-Hydroxyoctadecanoyl-[acyl-carrier protein] + NADP+  (cytosol)
   Genes: HMPREF0783_RS14280

123. 3-hydroxyacyl-[acyl-carrier-protein] dehydratase (n-C18:0), EC 4.2.1.59
   (R)-3-Hydroxyoctadecanoyl-[acyl-carrier protein] → H2O + trans-octadec-2-enoyl-[acyl-carrier protein]  (cytosol)

124. enoyl-[acyl-carrier-protein] reductase (NADH) (n-C18:0), EC 1.3.1.9
   H+ + NADH + trans-octadec-2-enoyl-[acyl-carrier protein] → NAD+ + Octadecanoyl-ACP (n-C18:0ACP)  (cytosol)
   Genes: HMPREF0783_RS15445